Pathway: Metabolic pathways - Tamlana sp. s12 (part 1 of 6)
KEGG pathway tay01100
Organism: Tamlana sp. s12 (Prokaryotes > Bacteria > Bacteroidota > Tamlana)
Projected from a reference pathway through KEGG orthologs, so not all of it need apply to this organism.
Class: Pathway map

[Fatty acid biosynthesis, elongation (module M00083, complete in this genome)]
1) Acetyl-[acyl-carrier protein] + Malonyl-[acyl-carrier protein] <=> Acetoacetyl-[acp]. Acetyl-[acyl-carrier protein] + Malonyl-[acyl-carrier protein] <=> Acetoacetyl-[acp] + CO2 + Acyl-carrier protein (R04355, EC 2.3.1.179, 2.3.1.41). Catalysed by 3-oxoacyl-[acyl-carrier-protein] synthase I: JJL45_02550, JJL45_14905, JJL45_14925; 3-oxoacyl-[acyl-carrier-protein] synthase II: fabF (JJL45_02410).
2) Acetoacetyl-[acp] <=> (3R)-3-Hydroxybutanoyl-[acyl-carrier protein]. (3R)-3-Hydroxybutanoyl-[acyl-carrier protein] + NADP+ <=> Acetoacetyl-[acp] + NADPH + H+ (R04533, EC 1.1.1.100). Catalysed by 3-oxoacyl-[acyl-carrier protein] reductase: fabG (JJL45_02545), JJL45_06765, JJL45_09620, fabG (JJL45_10780).
3) (3R)-3-Hydroxybutanoyl-[acyl-carrier protein] <=> But-2-enoyl-[acyl-carrier protein]. (3R)-3-Hydroxybutanoyl-[acyl-carrier protein] <=> But-2-enoyl-[acyl-carrier protein] + H2O (R04428, EC 4.2.1.59). Catalysed by 3-hydroxyacyl-[acyl-carrier-protein] dehydratase: JJL45_14875; UDP-3-O-[3-hydroxymyristoyl] N-acetylglucosamine deacetylase / 3-hydroxyacyl-[acyl-carrier-protein] dehydratase: JJL45_10755.
4) But-2-enoyl-[acyl-carrier protein] <=> Butyryl-[acp]. Butyryl-[acp] + NAD+ <=> But-2-enoyl-[acyl-carrier protein] + NADH + H+ (R04429, EC 1.3.1.9). Catalysed by enoyl-[acyl-carrier protein] reductase I: JJL45_12990; enoyl-[acyl-carrier protein] reductase II: JJL45_13920. Alternatively: Butyryl-[acp] + NADP+ <=> But-2-enoyl-[acyl-carrier protein] + NADPH + H+ (R04430, EC 1.3.1.10). Catalysed by enoyl-[acyl-carrier protein] reductase I: JJL45_12990.
5) Butyryl-[acp] + Malonyl-[acyl-carrier protein] <=> 3-Oxohexanoyl-[acp]. Butyryl-[acp] + Malonyl-[acyl-carrier protein] <=> 3-Oxohexanoyl-[acp] + CO2 + Acyl-carrier protein (R04952, EC 2.3.1.179, 2.3.1.41). Catalysed by 3-oxoacyl-[acyl-carrier-protein] synthase I: JJL45_02550, JJL45_14905, JJL45_14925; 3-oxoacyl-[acyl-carrier-protein] synthase II: fabF.
6) 3-Oxohexanoyl-[acp] <=> (3R)-3-Hydroxyhexanoyl-[acyl-carrier protein]. (3R)-3-Hydroxyhexanoyl-[acyl-carrier protein] + NADP+ <=> 3-Oxohexanoyl-[acp] + NADPH + H+ (R04953, EC 1.1.1.100). Catalysed by 3-oxoacyl-[acyl-carrier protein] reductase: fabG, JJL45_06765, JJL45_09620.
7) (3R)-3-Hydroxyhexanoyl-[acyl-carrier protein] <=> trans-Hex-2-enoyl-[acp]. (3R)-3-Hydroxyhexanoyl-[acyl-carrier protein] <=> trans-Hex-2-enoyl-[acp] + H2O (R04954, EC 4.2.1.59). Catalysed by 3-hydroxyacyl-[acyl-carrier-protein] dehydratase: JJL45_14875; UDP-3-O-[3-hydroxymyristoyl] N-acetylglucosamine deacetylase / 3-hydroxyacyl-[acyl-carrier-protein] dehydratase: JJL45_10755.
8) trans-Hex-2-enoyl-[acp] <=> Hexanoyl-[acp]. Hexanoyl-[acp] + NAD+ <=> trans-Hex-2-enoyl-[acp] + NADH + H+ (R04955, EC 1.3.1.9). Catalysed by enoyl-[acyl-carrier protein] reductase I: JJL45_12990; enoyl-[acyl-carrier protein] reductase II: JJL45_13920. Alternatively: Hexanoyl-[acp] + NADP+ <=> trans-Hex-2-enoyl-[acp] + NADPH + H+ (R04956, EC 1.3.1.10). Catalysed by enoyl-[acyl-carrier protein] reductase I: JJL45_12990.
9) Hexanoyl-[acp] + Malonyl-[acyl-carrier protein] <=> 3-Oxooctanoyl-[acp]. Hexanoyl-[acp] + Malonyl-[acyl-carrier protein] <=> 3-Oxooctanoyl-[acp] + CO2 + Acyl-carrier protein (R04957, EC 2.3.1.179, 2.3.1.41). Catalysed by 3-oxoacyl-[acyl-carrier-protein] synthase I: JJL45_02550, JJL45_14905, JJL45_14925; 3-oxoacyl-[acyl-carrier-protein] synthase II: fabF.
10) 3-Oxooctanoyl-[acp] <=> (3R)-3-Hydroxyoctanoyl-[acyl-carrier protein]. (3R)-3-Hydroxyoctanoyl-[acyl-carrier protein] + NADP+ <=> 3-Oxooctanoyl-[acp] + NADPH + H+ (R04536, EC 1.1.1.100). Catalysed by 3-oxoacyl-[acyl-carrier protein] reductase: fabG, JJL45_06765, JJL45_09620.
11) (3R)-3-Hydroxyoctanoyl-[acyl-carrier protein] <=> trans-Oct-2-enoyl-[acp]. (3R)-3-Hydroxyoctanoyl-[acyl-carrier protein] <=> trans-Oct-2-enoyl-[acp] + H2O (R04537, EC 4.2.1.59). Catalysed by 3-hydroxyacyl-[acyl-carrier-protein] dehydratase: JJL45_14875; UDP-3-O-[3-hydroxymyristoyl] N-acetylglucosamine deacetylase / 3-hydroxyacyl-[acyl-carrier-protein] dehydratase: JJL45_10755.
12) trans-Oct-2-enoyl-[acp] <=> Octanoyl-[acp]. Octanoyl-[acp] + NAD+ <=> trans-Oct-2-enoyl-[acp] + NADH + H+ (R04958, EC 1.3.1.9). Catalysed by enoyl-[acyl-carrier protein] reductase I: JJL45_12990; enoyl-[acyl-carrier protein] reductase II: JJL45_13920. Alternatively: Octanoyl-[acp] + NADP+ <=> trans-Oct-2-enoyl-[acp] + NADPH + H+ (R04959, EC 1.3.1.10). Catalysed by enoyl-[acyl-carrier protein] reductase I: JJL45_12990.
13) Octanoyl-[acp] + Malonyl-[acyl-carrier protein] <=> 3-Oxodecanoyl-[acp]. Octanoyl-[acp] + Malonyl-[acyl-carrier protein] <=> 3-Oxodecanoyl-[acp] + CO2 + Acyl-carrier protein (R04960, EC 2.3.1.179, 2.3.1.41). Catalysed by 3-oxoacyl-[acyl-carrier-protein] synthase I: JJL45_02550, JJL45_14905, JJL45_14925; 3-oxoacyl-[acyl-carrier-protein] synthase II: fabF.
14) 3-Oxodecanoyl-[acp] <=> (3R)-3-Hydroxydecanoyl-[acyl-carrier protein]. (3R)-3-Hydroxydecanoyl-[acyl-carrier protein] + NADP+ <=> 3-Oxodecanoyl-[acp] + NADPH (R04534, EC 1.1.1.100). Catalysed by 3-oxoacyl-[acyl-carrier protein] reductase: fabG, JJL45_06765, JJL45_09620.
15) (3R)-3-Hydroxydecanoyl-[acyl-carrier protein] <=> trans-Dec-2-enoyl-[acp]. (3R)-3-Hydroxydecanoyl-[acyl-carrier protein] <=> trans-Dec-2-enoyl-[acp] + H2O (R04535, EC 4.2.1.59). Catalysed by 3-hydroxyacyl-[acyl-carrier-protein] dehydratase: JJL45_14875; UDP-3-O-[3-hydroxymyristoyl] N-acetylglucosamine deacetylase / 3-hydroxyacyl-[acyl-carrier-protein] dehydratase: JJL45_10755.
16) trans-Dec-2-enoyl-[acp] <=> Decanoyl-[acp]. Decanoyl-[acp] + NAD+ <=> trans-Dec-2-enoyl-[acp] + NADH + H+ (R04961, EC 1.3.1.9). Catalysed by enoyl-[acyl-carrier protein] reductase I: JJL45_12990; enoyl-[acyl-carrier protein] reductase II: JJL45_13920. Alternatively: Decanoyl-[acp] + NADP+ <=> trans-Dec-2-enoyl-[acp] + NADPH + H+ (R04962, EC 1.3.1.10). Catalysed by enoyl-[acyl-carrier protein] reductase I: JJL45_12990.
17) Decanoyl-[acp] + Malonyl-[acyl-carrier protein] <=> 3-Oxododecanoyl-[acp]. Decanoyl-[acp] + Malonyl-[acyl-carrier protein] <=> 3-Oxododecanoyl-[acp] + CO2 + Acyl-carrier protein (R04963, EC 2.3.1.179, 2.3.1.41). Catalysed by 3-oxoacyl-[acyl-carrier-protein] synthase I: JJL45_02550, JJL45_14905, JJL45_14925; 3-oxoacyl-[acyl-carrier-protein] synthase II: fabF.
18) 3-Oxododecanoyl-[acp] <=> (3R)-3-Hydroxydodecanoyl-[acyl-carrier protein]. (3R)-3-Hydroxydodecanoyl-[acyl-carrier protein] + NADP+ <=> 3-Oxododecanoyl-[acp] + NADPH + H+ (R04964, EC 1.1.1.100). Catalysed by 3-oxoacyl-[acyl-carrier protein] reductase: fabG, JJL45_06765, JJL45_09620.
19) (3R)-3-Hydroxydodecanoyl-[acyl-carrier protein] <=> trans-Dodec-2-enoyl-[acp]. (3R)-3-Hydroxydodecanoyl-[acyl-carrier protein] <=> trans-Dodec-2-enoyl-[acp] + H2O (R04965, EC 4.2.1.59). Catalysed by 3-hydroxyacyl-[acyl-carrier-protein] dehydratase: JJL45_14875; UDP-3-O-[3-hydroxymyristoyl] N-acetylglucosamine deacetylase / 3-hydroxyacyl-[acyl-carrier-protein] dehydratase: JJL45_10755.
20) trans-Dodec-2-enoyl-[acp] <=> Dodecanoyl-[acyl-carrier protein]. Dodecanoyl-[acyl-carrier protein] + NAD+ <=> trans-Dodec-2-enoyl-[acp] + NADH + H+ (R04724, EC 1.3.1.9). Catalysed by enoyl-[acyl-carrier protein] reductase I: JJL45_12990; enoyl-[acyl-carrier protein] reductase II: JJL45_13920. Alternatively: Dodecanoyl-[acyl-carrier protein] + NADP+ <=> trans-Dodec-2-enoyl-[acp] + NADPH + H+ (R04725, EC 1.3.1.10). Catalysed by enoyl-[acyl-carrier protein] reductase I: JJL45_12990.
21) Dodecanoyl-[acyl-carrier protein] + Malonyl-[acyl-carrier protein] <=> 3-Oxotetradecanoyl-[acp]. Dodecanoyl-[acyl-carrier protein] + Malonyl-[acyl-carrier protein] <=> 3-Oxotetradecanoyl-[acp] + CO2 + Acyl-carrier protein (R04726, EC 2.3.1.179, 2.3.1.41). Catalysed by 3-oxoacyl-[acyl-carrier-protein] synthase I: JJL45_02550, JJL45_14905, JJL45_14925; 3-oxoacyl-[acyl-carrier-protein] synthase II: fabF.
22) 3-Oxotetradecanoyl-[acp] <=> (3R)-3-Hydroxytetradecanoyl-[acyl-carrier protein]. (3R)-3-Hydroxytetradecanoyl-[acyl-carrier protein] + NADP+ <=> 3-Oxotetradecanoyl-[acp] + NADPH + H+ (R04566, EC 1.1.1.100). Catalysed by 3-oxoacyl-[acyl-carrier protein] reductase: fabG, JJL45_06765, JJL45_09620.
23) (3R)-3-Hydroxytetradecanoyl-[acyl-carrier protein] <=> trans-Tetradec-2-enoyl-[acp]. (3R)-3-Hydroxytetradecanoyl-[acyl-carrier protein] <=> trans-Tetradec-2-enoyl-[acp] + H2O (R04568, EC 4.2.1.59). Catalysed by 3-hydroxyacyl-[acyl-carrier-protein] dehydratase: JJL45_14875; UDP-3-O-[3-hydroxymyristoyl] N-acetylglucosamine deacetylase / 3-hydroxyacyl-[acyl-carrier-protein] dehydratase: JJL45_10755.
24) trans-Tetradec-2-enoyl-[acp] <=> Tetradecanoyl-[acp]. Tetradecanoyl-[acp] + NAD+ <=> trans-Tetradec-2-enoyl-[acp] + NADH + H+ (R04966, EC 1.3.1.9). Catalysed by enoyl-[acyl-carrier protein] reductase I: JJL45_12990; enoyl-[acyl-carrier protein] reductase II: JJL45_13920. Alternatively: Tetradecanoyl-[acp] + NADP+ <=> trans-Tetradec-2-enoyl-[acp] + NADPH + H+ (R04967, EC 1.3.1.10). Catalysed by enoyl-[acyl-carrier protein] reductase I: JJL45_12990.
25) Tetradecanoyl-[acp] + Malonyl-[acyl-carrier protein] <=> 3-Oxohexadecanoyl-[acp]. Tetradecanoyl-[acp] + Malonyl-[acyl-carrier protein] <=> 3-Oxohexadecanoyl-[acp] + CO2 + Acyl-carrier protein (R04968, EC 2.3.1.179, 2.3.1.41). Catalysed by 3-oxoacyl-[acyl-carrier-protein] synthase I: JJL45_02550, JJL45_14905, JJL45_14925; 3-oxoacyl-[acyl-carrier-protein] synthase II: fabF.
26) 3-Oxohexadecanoyl-[acp] <=> (3R)-3-Hydroxypalmitoyl-[acyl-carrier protein]. (3R)-3-Hydroxypalmitoyl-[acyl-carrier protein] + NADP+ <=> 3-Oxohexadecanoyl-[acp] + NADPH + H+ (R04543, EC 1.1.1.100). Catalysed by 3-oxoacyl-[acyl-carrier protein] reductase: fabG, JJL45_06765, JJL45_09620.
27) (3R)-3-Hydroxypalmitoyl-[acyl-carrier protein] <=> trans-Hexadec-2-enoyl-[acp]. (3R)-3-Hydroxypalmitoyl-[acyl-carrier protein] <=> trans-Hexadec-2-enoyl-[acp] + H2O (R04544, EC 4.2.1.59). Catalysed by 3-hydroxyacyl-[acyl-carrier-protein] dehydratase: JJL45_14875; UDP-3-O-[3-hydroxymyristoyl] N-acetylglucosamine deacetylase / 3-hydroxyacyl-[acyl-carrier-protein] dehydratase: JJL45_10755.
28) trans-Hexadec-2-enoyl-[acp] <=> Hexadecanoyl-[acp]. Hexadecanoyl-[acp] + NAD+ <=> trans-Hexadec-2-enoyl-[acp] + NADH + H+ (R04969, EC 1.3.1.9). Catalysed by enoyl-[acyl-carrier protein] reductase I: JJL45_12990; enoyl-[acyl-carrier protein] reductase II: JJL45_13920. Alternatively: Hexadecanoyl-[acp] + NADP+ <=> trans-Hexadec-2-enoyl-[acp] + NADPH + H+ (R04970, EC 1.3.1.10). Catalysed by enoyl-[acyl-carrier protein] reductase I: JJL45_12990.

[Citrate cycle (TCA cycle, Krebs cycle) (module M00009, complete in this genome)]
1) Acetyl-CoA + Oxaloacetate <=> Citrate. Citrate + CoA <=> Acetyl-CoA + H2O + Oxaloacetate (R00351, EC 2.3.3.1). Catalysed by citrate synthase: JJL45_05800.
2) Citrate <=> Isocitrate. Citrate <=> cis-Aconitate + H2O (R01325, EC 4.2.1.3). Catalysed by aconitate hydratase 2 / 2-methylisocitrate dehydratase: JJL45_13570; aconitate hydratase A / 2-methylisocitrate dehydratase: JJL45_13555. Then: Isocitrate <=> cis-Aconitate + H2O (R01900, EC 4.2.1.3). Catalysed by aconitate hydratase 2 / 2-methylisocitrate dehydratase: JJL45_13570; aconitate hydratase A / 2-methylisocitrate dehydratase: JJL45_13555. Alternatively: Citrate <=> Isocitrate (R01324, EC 4.2.1.3). Catalysed by aconitate hydratase 2 / 2-methylisocitrate dehydratase: JJL45_13570; aconitate hydratase A / 2-methylisocitrate dehydratase: JJL45_13555.
3) Isocitrate <=> 2-Oxoglutarate. Isocitrate + NADP+ <=> Oxalosuccinate + NADPH + H+ (R01899, EC 1.1.1.42). Catalysed by isocitrate dehydrogenase: JJL45_12925. Then: Oxalosuccinate <=> 2-Oxoglutarate + CO2 (R00268, EC 1.1.1.42). Catalysed by isocitrate dehydrogenase: JJL45_12925. Alternatively: Isocitrate + NADP+ <=> 2-Oxoglutarate + CO2 + NADPH + H+ (R00267, EC 1.1.1.42). Catalysed by isocitrate dehydrogenase: JJL45_12925.
4) 2-Oxoglutarate + Enzyme N6-(lipoyl)lysine => [Dihydrolipoyllysine-residue succinyltransferase] S-succinyldihydrolipoyllysine. 2-Oxoglutarate + Thiamin diphosphate <=> 3-Carboxy-1-hydroxypropyl-ThPP + CO2 (R00621, EC 1.2.4.2). Catalysed by 2-oxoglutarate dehydrogenase E1 component: JJL45_02125. Then: 3-Carboxy-1-hydroxypropyl-ThPP + Enzyme N6-(lipoyl)lysine <=> [Dihydrolipoyllysine-residue succinyltransferase] S-succinyldihydrolipoyllysine + Thiamin diphosphate (R03316, EC 1.2.4.2). Catalysed by 2-oxoglutarate dehydrogenase E1 component: JJL45_02125. Alternatively: 2-Oxoglutarate + Enzyme N6-(lipoyl)lysine <=> [Dihydrolipoyllysine-residue succinyltransferase] S-succinyldihydrolipoyllysine + CO2 (R01700, EC 1.2.4.2). Catalysed by 2-oxoglutarate dehydrogenase E1 component: JJL45_02125.
5) [Dihydrolipoyllysine-residue succinyltransferase] S-succinyldihydrolipoyllysine => Succinyl-CoA + Enzyme N6-(dihydrolipoyl)lysine. Succinyl-CoA + Enzyme N6-(dihydrolipoyl)lysine <=> CoA + [Dihydrolipoyllysine-residue succinyltransferase] S-succinyldihydrolipoyllysine (R02570, EC 2.3.1.61). Catalysed by 2-oxoglutarate dehydrogenase E2 component (dihydrolipoamide succinyltransferase): odhB (JJL45_02120), JJL45_07560.
6) Enzyme N6-(dihydrolipoyl)lysine <=> Enzyme N6-(lipoyl)lysine. Enzyme N6-(dihydrolipoyl)lysine + NAD+ <=> Enzyme N6-(lipoyl)lysine + NADH + H+ (R07618, EC 1.8.1.4). Catalysed by dihydrolipoyl dehydrogenase: lpdA (JJL45_12345), lpdA (JJL45_13815).
7) Succinyl-CoA <=> Succinate. ATP + Succinate + CoA <=> ADP + Orthophosphate + Succinyl-CoA (R00405, EC 6.2.1.5). Catalysed by succinyl-CoA synthetase alpha subunit: sucD (JJL45_10775); succinyl-CoA synthetase beta subunit: sucC (JJL45_13335).
8) Succinate <=> Fumarate. Quinone + Succinate <=> Hydroquinone + Fumarate (R02164, EC 1.3.5.1). Catalysed by succinate dehydrogenase flavoprotein subunit: JJL45_00930; succinate dehydrogenase iron-sulfur subunit: JJL45_00925; succinate dehydrogenase cytochrome b subunit: JJL45_00935.
9) Fumarate <=> (S)-Malate. (S)-Malate <=> Fumarate + H2O (R01082, EC 4.2.1.2). Catalysed by fumarate hydratase, class II: fumC (JJL45_10380).
10) (S)-Malate <=> Oxaloacetate. (S)-Malate + NAD+ <=> Oxaloacetate + NADH + H+ (R00342, EC 1.1.1.37). Catalysed by malate dehydrogenase: mdh (JJL45_05975).

[Valine/isoleucine biosynthesis, pyruvate => valine / 2-oxobutanoate => isoleucine (module M00019, complete in this genome)]
1) Pyruvate <=> (S)-2-Acetolactate. (S)-2-Acetolactate + CO2 <=> 2 Pyruvate (R00226, EC 2.2.1.6). Catalysed by acetolactate synthase I/II/III large subunit: ilvB (JJL45_00320); acetolactate synthase I/III small subunit: ilvN (JJL45_00315).
2) (S)-2-Acetolactate <=> 3-Hydroxy-3-methyl-2-oxobutanoic acid (R05071, EC 1.1.1.86). Catalysed by ketol-acid reductoisomerase: ilvC (JJL45_00310).
3) 3-Hydroxy-3-methyl-2-oxobutanoic acid => (R)-2,3-Dihydroxy-3-methylbutanoate. (R)-2,3-Dihydroxy-3-methylbutanoate + NADP+ <=> 3-Hydroxy-3-methyl-2-oxobutanoic acid + NADPH + H+ (R04440, EC 1.1.1.86). Catalysed by ketol-acid reductoisomerase: ilvC.
  Alternative to steps 2-3: (S)-2-Acetolactate => (R)-2,3-Dihydroxy-3-methylbutanoate. (R)-2,3-Dihydroxy-3-methylbutanoate + NADP+ <=> (S)-2-Acetolactate + NADPH + H+ (R04439, EC 1.1.1.86). Catalysed by ketol-acid reductoisomerase: ilvC.
4) (R)-2,3-Dihydroxy-3-methylbutanoate <=> 3-Methyl-2-oxobutanoic acid. (R)-2,3-Dihydroxy-3-methylbutanoate <=> 3-Methyl-2-oxobutanoic acid + H2O (R04441, EC 4.2.1.9). Catalysed by dihydroxy-acid dehydratase: ilvD (JJL45_00325).
5) 3-Methyl-2-oxobutanoic acid <=> L-Valine. L-Valine + 2-Oxoglutarate <=> 3-Methyl-2-oxobutanoic acid + L-Glutamate (R01214, EC 2.6.1.42). Catalysed by branched-chain amino acid aminotransferase: JJL45_09240, JJL45_13415.
6) New starting compound: 2-Oxobutanoate <=> (S)-2-Aceto-2-hydroxybutanoate. Pyruvate + 2-Oxobutanoate <=> (S)-2-Aceto-2-hydroxybutanoate + CO2 (R08648, EC 2.2.1.6). Catalysed by acetolactate synthase I/II/III large subunit: ilvB; acetolactate synthase I/III small subunit: ilvN.
7) (S)-2-Aceto-2-hydroxybutanoate <=> (R)-3-Hydroxy-3-methyl-2-oxopentanoate (R05069, EC 1.1.1.86). Catalysed by ketol-acid reductoisomerase: ilvC.
8) (R)-3-Hydroxy-3-methyl-2-oxopentanoate => (R)-2,3-Dihydroxy-3-methylpentanoate. (R)-2,3-Dihydroxy-3-methylpentanoate + NADP+ <=> (R)-3-Hydroxy-3-methyl-2-oxopentanoate + NADPH + H+ (R05068, EC 1.1.1.86). Catalysed by ketol-acid reductoisomerase: ilvC.
9) (R)-2,3-Dihydroxy-3-methylpentanoate <=> (S)-3-Methyl-2-oxopentanoic acid. (R)-2,3-Dihydroxy-3-methylpentanoate <=> (S)-3-Methyl-2-oxopentanoic acid + H2O (R05070, EC 4.2.1.9). Catalysed by dihydroxy-acid dehydratase: ilvD.
10) (S)-3-Methyl-2-oxopentanoic acid <=> L-Isoleucine. L-Isoleucine + 2-Oxoglutarate <=> (S)-3-Methyl-2-oxopentanoic acid + L-Glutamate (R02199, EC 2.6.1.42). Catalysed by branched-chain amino acid aminotransferase: JJL45_09240, JJL45_13415.

[De novo purine biosynthesis, PRPP + glutamine => IMP (module M00048, complete in this genome)]
1) 5-Phospho-alpha-D-ribose 1-diphosphate + L-Glutamine <=> 5-Phosphoribosylamine. 5-Phosphoribosylamine + Diphosphate + L-Glutamate <=> L-Glutamine + 5-Phospho-alpha-D-ribose 1-diphosphate + H2O (R01072, EC 2.4.2.14). Catalysed by amidophosphoribosyltransferase: JJL45_02435.
2) 5-Phosphoribosylamine <=> 5'-Phosphoribosylglycinamide. ATP + 5-Phosphoribosylamine + Glycine <=> ADP + Orthophosphate + 5'-Phosphoribosylglycinamide (R04144, EC 6.3.4.13). Catalysed by phosphoribosylamine---glycine ligase: purD (JJL45_03390).
3) 5'-Phosphoribosylglycinamide <=> 5'-Phosphoribosyl-N-formylglycinamide. 10-Formyltetrahydrofolate + 5'-Phosphoribosylglycinamide <=> Tetrahydrofolate + 5'-Phosphoribosyl-N-formylglycinamide (R04325, EC 2.1.2.2). Catalysed by phosphoribosylglycinamide formyltransferase 1: JJL45_02420.
4) 5'-Phosphoribosyl-N-formylglycinamide <=> 2-(Formamido)-N1-(5'-phosphoribosyl)acetamidine. ATP + 5'-Phosphoribosyl-N-formylglycinamide + L-Glutamine + H2O <=> ADP + Orthophosphate + 2-(Formamido)-N1-(5'-phosphoribosyl)acetamidine + L-Glutamate (R04463, EC 6.3.5.3). Catalysed by phosphoribosylformylglycinamidine synthase: purL (JJL45_07800).
5) 2-(Formamido)-N1-(5'-phosphoribosyl)acetamidine <=> Aminoimidazole ribotide. ATP + 2-(Formamido)-N1-(5'-phosphoribosyl)acetamidine <=> ADP + Orthophosphate + Aminoimidazole ribotide (R04208, EC 6.3.3.1). Catalysed by phosphoribosylformylglycinamidine cyclo-ligase: JJL45_13515.
6) Aminoimidazole ribotide <=> 5-Carboxyamino-1-(5-phospho-D-ribosyl)imidazole. ATP + Aminoimidazole ribotide + HCO3- <=> ADP + Orthophosphate + 5-Carboxyamino-1-(5-phospho-D-ribosyl)imidazole (R07404, EC 6.3.4.18). Catalysed by 5-(carboxyamino)imidazole ribonucleotide synthase: JJL45_05510.
7) 5-Carboxyamino-1-(5-phospho-D-ribosyl)imidazole <=> 1-(5-Phospho-D-ribosyl)-5-amino-4-imidazolecarboxylate (R07405, EC 5.4.99.18). Catalysed by 5-(carboxyamino)imidazole ribonucleotide mutase: purE (JJL45_05505).
8) 1-(5-Phospho-D-ribosyl)-5-amino-4-imidazolecarboxylate <=> 1-(5'-Phosphoribosyl)-5-amino-4-(N-succinocarboxamide)-imidazole. ATP + 1-(5-Phospho-D-ribosyl)-5-amino-4-imidazolecarboxylate + L-Aspartate <=> ADP + Orthophosphate + 1-(5'-Phosphoribosyl)-5-amino-4-(N-succinocarboxamide)-imidazole (R04591, EC 6.3.2.6). Catalysed by phosphoribosylaminoimidazole-succinocarboxamide synthase: JJL45_09635.
9) 1-(5'-Phosphoribosyl)-5-amino-4-(N-succinocarboxamide)-imidazole <=> 1-(5'-Phosphoribosyl)-5-amino-4-imidazolecarboxamide. 1-(5'-Phosphoribosyl)-5-amino-4-(N-succinocarboxamide)-imidazole <=> Fumarate + 1-(5'-Phosphoribosyl)-5-amino-4-imidazolecarboxamide (R04559, EC 4.3.2.2). Catalysed by adenylosuccinate lyase: purB (JJL45_08040).
10) 1-(5'-Phosphoribosyl)-5-amino-4-imidazolecarboxamide <=> 1-(5'-Phosphoribosyl)-5-formamido-4-imidazolecarboxamide. 10-Formyltetrahydrofolate + 1-(5'-Phosphoribosyl)-5-amino-4-imidazolecarboxamide <=> Tetrahydrofolate + 1-(5'-Phosphoribosyl)-5-formamido-4-imidazolecarboxamide (R04560, EC 2.1.2.3). Catalysed by phosphoribosylaminoimidazolecarboxamide formyltransferase / IMP cyclohydrolase: purH (JJL45_16015).
11) 1-(5'-Phosphoribosyl)-5-formamido-4-imidazolecarboxamide <=> IMP. IMP + H2O <=> 1-(5'-Phosphoribosyl)-5-formamido-4-imidazolecarboxamide (R01127, EC 3.5.4.10). Catalysed by phosphoribosylaminoimidazolecarboxamide formyltransferase / IMP cyclohydrolase: purH.

[Heme biosynthesis, plants and bacteria, glutamate => heme (module M00121, complete in this genome)]
1) L-Glutamate <=> L-Glutamyl-tRNA(Glu). tRNA(Glu) + L-Glutamate + ATP <=> L-Glutamyl-tRNA(Glu) + Diphosphate + AMP (R05578, EC 6.1.1.17). Catalysed by glutamyl-tRNA synthetase: JJL45_02960.
2) L-Glutamyl-tRNA(Glu) <=> (S)-4-Amino-5-oxopentanoate. L-Glutamyl-tRNA(Glu) + NADPH + H+ <=> (S)-4-Amino-5-oxopentanoate + tRNA(Glu) + NADP+ (R04109, EC 1.2.1.70). Catalysed by glutamyl-tRNA reductase: hemA (JJL45_03810).
3) (S)-4-Amino-5-oxopentanoate <=> 5-Aminolevulinate. 5-Aminolevulinate <=> (S)-4-Amino-5-oxopentanoate (R02272, EC 5.4.3.8). Catalysed by glutamate-1-semialdehyde 2,1-aminomutase: hemL (JJL45_15485).
4) 5-Aminolevulinate <=> Porphobilinogen. 2 5-Aminolevulinate <=> Porphobilinogen + 2 H2O (R00036, EC 4.2.1.24). Catalysed by porphobilinogen synthase: hemB (JJL45_03770).
5) Porphobilinogen <=> Hydroxymethylbilane. 4 Porphobilinogen + H2O <=> Hydroxymethylbilane + 4 Ammonia (R00084, EC 2.5.1.61). Catalysed by hydroxymethylbilane synthase: hemC (JJL45_03805).
6) Hydroxymethylbilane <=> Uroporphyrinogen III. Hydroxymethylbilane <=> Uroporphyrinogen III + H2O (R03165, EC 4.2.1.75). Catalysed by uroporphyrinogen-III synthase: JJL45_00580.
7) Uroporphyrinogen III <=> Coproporphyrinogen III. Uroporphyrinogen III <=> Coproporphyrinogen III + 4 CO2 (R03197, EC 4.1.1.37). Catalysed by uroporphyrinogen decarboxylase: hemE (JJL45_03800).
8) Coproporphyrinogen III <=> Protoporphyrinogen IX. Coproporphyrinogen III + Oxygen <=> Protoporphyrinogen IX + 2 CO2 + 2 H2O (R03220, EC 1.3.3.3). Catalysed by coproporphyrinogen III oxidase: hemF (JJL45_03785). Alternatively: Coproporphyrinogen III + 2 S-Adenosyl-L-methionine <=> Protoporphyrinogen IX + 2 CO2 + 2 L-Methionine + 2 5'-Deoxyadenosine (R06895, EC 1.3.98.3). Catalysed by oxygen-independent coproporphyrinogen III oxidase: hemN (JJL45_14440).
9) Protoporphyrinogen IX <=> Protoporphyrin. Protoporphyrinogen IX + 3 Acceptor <=> Protoporphyrin + 3 Reduced acceptor (R12605, EC 1.3.99.-). Catalysed by protoporphyrinogen IX oxidase: JJL45_03840.
10) Protoporphyrin <=> Heme. Protoporphyrin + Fe2+ <=> Heme + 2 H+ (R00310, EC 4.98.1.1). Catalysed by protoporphyrin/coproporphyrin ferrochelatase: hemH (JJL45_03830).

[Histidine biosynthesis, PRPP => histidine (module M00026, complete in this genome)]
1) 5-Phospho-alpha-D-ribose 1-diphosphate <=> 1-(5-Phospho-D-ribosyl)-ATP. 1-(5-Phospho-D-ribosyl)-ATP + Diphosphate <=> ATP + 5-Phospho-alpha-D-ribose 1-diphosphate (R01071, EC 2.4.2.17). Catalysed by ATP phosphoribosyltransferase: JJL45_10795.
2) 1-(5-Phospho-D-ribosyl)-ATP <=> Phosphoribosyl-AMP. 1-(5-Phospho-D-ribosyl)-ATP + H2O <=> Phosphoribosyl-AMP + Diphosphate (R04035, EC 3.6.1.31). Catalysed by phosphoribosyl-AMP cyclohydrolase / phosphoribosyl-ATP pyrophosphohydrolase: JJL45_10840.
3) Phosphoribosyl-AMP <=> 5-(5-Phospho-D-ribosylaminoformimino)-1-(5-phosphoribosyl)-imidazole-4-carboxamide. Phosphoribosyl-AMP + H2O <=> 5-(5-Phospho-D-ribosylaminoformimino)-1-(5-phosphoribosyl)-imidazole-4-carboxamide (R04037, EC 3.5.4.19). Catalysed by phosphoribosyl-AMP cyclohydrolase / phosphoribosyl-ATP pyrophosphohydrolase: JJL45_10840.
4) 5-(5-Phospho-D-ribosylaminoformimino)-1-(5-phosphoribosyl)-imidazole-4-carboxamide <=> N-(5'-Phospho-D-1'-ribulosylformimino)-5-amino-1-(5''-phospho-D-ribosyl)-4-imidazolecarboxamide (R04640, EC 5.3.1.16). Catalysed by phosphoribosylformimino-5-aminoimidazole carboxamide ribotide isomerase: hisA (JJL45_10830).
5) N-(5'-Phospho-D-1'-ribulosylformimino)-5-amino-1-(5''-phospho-D-ribosyl)-4-imidazolecarboxamide <=> D-erythro-1-(Imidazol-4-yl)glycerol 3-phosphate. N-(5'-Phospho-D-1'-ribulosylformimino)-5-amino-1-(5''-phospho-D-ribosyl)-4-imidazolecarboxamide + L-Glutamine <=> D-erythro-1-(Imidazol-4-yl)glycerol 3-phosphate + 1-(5'-Phosphoribosyl)-5-amino-4-imidazolecarboxamide + L-Glutamate (R04558, EC 4.3.2.10). Catalysed by imidazole glycerol-phosphate synthase subunit HisF: hisF (JJL45_10835); imidazole glycerol-phosphate synthase subunit HisH: hisH (JJL45_10820).
6) D-erythro-1-(Imidazol-4-yl)glycerol 3-phosphate <=> 3-(Imidazol-4-yl)-2-oxopropyl phosphate. D-erythro-1-(Imidazol-4-yl)glycerol 3-phosphate <=> 3-(Imidazol-4-yl)-2-oxopropyl phosphate + H2O (R03457, EC 4.2.1.19). Catalysed by imidazoleglycerol-phosphate dehydratase / histidinol-phosphatase: hisB (JJL45_10815).
7) 3-(Imidazol-4-yl)-2-oxopropyl phosphate <=> L-Histidinol phosphate. L-Histidinol phosphate + 2-Oxoglutarate <=> 3-(Imidazol-4-yl)-2-oxopropyl phosphate + L-Glutamate (R03243, EC 2.6.1.9). Catalysed by histidinol-phosphate aminotransferase: hisC (JJL45_10805).
8) L-Histidinol phosphate <=> L-Histidinol. L-Histidinol phosphate + H2O <=> L-Histidinol + Orthophosphate (R03013, EC 3.1.3.15). Catalysed by imidazoleglycerol-phosphate dehydratase / histidinol-phosphatase: hisB.
9) L-Histidinol <=> L-Histidinal. L-Histidinol + NAD+ <=> L-Histidinal + NADH + H+ (R03012, EC 1.1.1.23). Catalysed by histidinol dehydrogenase: hisD (JJL45_10800).
10) L-Histidinal <=> L-Histidine. L-Histidinal + H2O + NAD+ <=> L-Histidine + NADH + H+ (R01163, EC 1.1.1.23). Catalysed by histidinol dehydrogenase: hisD.

[Lysine biosynthesis, DAP aminotransferase pathway, aspartate => lysine (module M00527, complete in this genome)]
1) L-Aspartate <=> 4-Phospho-L-aspartate. ATP + L-Aspartate <=> ADP + 4-Phospho-L-aspartate (R00480, EC 2.7.2.4). Catalysed by aspartate kinase: JJL45_00950, JJL45_01430; bifunctional aspartokinase / homoserine dehydrogenase 1: thrA (JJL45_00190), thrA (JJL45_11160).
2) 4-Phospho-L-aspartate <=> L-Aspartate 4-semialdehyde. L-Aspartate 4-semialdehyde + Orthophosphate + NADP+ <=> 4-Phospho-L-aspartate + NADPH + H+ (R02291, EC 1.2.1.11). Catalysed by aspartate-semialdehyde dehydrogenase: JJL45_02815.
3) L-Aspartate 4-semialdehyde <=> (2S,4S)-4-Hydroxy-2,3,4,5-tetrahydrodipicolinate. L-Aspartate 4-semialdehyde + Pyruvate <=> (2S,4S)-4-Hydroxy-2,3,4,5-tetrahydrodipicolinate + H2O (R10147, EC 4.3.3.7). Catalysed by 4-hydroxy-tetrahydrodipicolinate synthase: JJL45_13020.
4) (2S,4S)-4-Hydroxy-2,3,4,5-tetrahydrodipicolinate <=> 2,3,4,5-Tetrahydrodipicolinate. 2,3,4,5-Tetrahydrodipicolinate + NAD+ + H2O <=> (2S,4S)-4-Hydroxy-2,3,4,5-tetrahydrodipicolinate + NADH + H+ (R04198, EC 1.17.1.8). Catalysed by 4-hydroxy-tetrahydrodipicolinate reductase: dapB (JJL45_06100). Alternatively: 2,3,4,5-Tetrahydrodipicolinate + NADP+ + H2O <=> (2S,4S)-4-Hydroxy-2,3,4,5-tetrahydrodipicolinate + NADPH + H+ (R04199, EC 1.17.1.8). Catalysed by 4-hydroxy-tetrahydrodipicolinate reductase: dapB.
5) 2,3,4,5-Tetrahydrodipicolinate <=> LL-2,6-Diaminoheptanedioate. LL-2,6-Diaminoheptanedioate + 2-Oxoglutarate <=> 2,3,4,5-Tetrahydrodipicolinate + L-Glutamate + H2O (R07613, EC 2.6.1.83). Catalysed by LL-diaminopimelate aminotransferase: JJL45_00055.
6) LL-2,6-Diaminoheptanedioate <=> meso-2,6-Diaminoheptanedioate (R02735, EC 5.1.1.7). Catalysed by diaminopimelate epimerase: JJL45_13115.
7) meso-2,6-Diaminoheptanedioate <=> L-Lysine. meso-2,6-Diaminoheptanedioate <=> L-Lysine + CO2 (R00451, EC 4.1.1.20). Catalysed by diaminopimelate decarboxylase: lysA (JJL45_13340).

[Deoxyribonucleotide biosynthesis, ADP/GDP/CDP/UDP => dATP/dGTP/dCTP/dUTP (module M00053, complete in this genome)]
1) ADP <=> dADP. dADP + Thioredoxin disulfide + H2O <=> Thioredoxin + ADP (R02017, EC 1.17.4.1). Catalysed by ribonucleoside-diphosphate reductase alpha chain: JJL45_01285, JJL45_13505; ribonucleoside-diphosphate reductase beta chain: JJL45_01290.
2) dADP <=> dATP. ATP + dADP <=> ADP + dATP (R01137, EC 2.7.4.6). Catalysed by nucleoside-diphosphate kinase: JJL45_06030.
3) New starting compound: GDP <=> dGDP. dGDP + Thioredoxin disulfide + H2O <=> GDP + Thioredoxin (R02019, EC 1.17.4.1). Catalysed by ribonucleoside-diphosphate reductase alpha chain: JJL45_01285, JJL45_13505; ribonucleoside-diphosphate reductase beta chain: JJL45_01290.
4) dGDP <=> dGTP. ATP + dGDP <=> ADP + dGTP (R01857, EC 2.7.4.6). Catalysed by nucleoside-diphosphate kinase: JJL45_06030.
5) New starting compound: CDP <=> dCDP. dCDP + Thioredoxin disulfide + H2O <=> Thioredoxin + CDP (R02024, EC 1.17.4.1). Catalysed by ribonucleoside-diphosphate reductase alpha chain: JJL45_01285, JJL45_13505; ribonucleoside-diphosphate reductase beta chain: JJL45_01290.
6) dCDP <=> dCTP. ATP + dCDP <=> ADP + dCTP (R02326, EC 2.7.4.6). Catalysed by nucleoside-diphosphate kinase: JJL45_06030.
7) New starting compound: UDP <=> dUDP. dUDP + Thioredoxin disulfide + H2O <=> Thioredoxin + UDP (R02018, EC 1.17.4.1). Catalysed by ribonucleoside-diphosphate reductase alpha chain: JJL45_01285, JJL45_13505; ribonucleoside-diphosphate reductase beta chain: JJL45_01290.
8) dUDP <=> dUTP. ATP + dUDP <=> ADP + dUTP (R02331, EC 2.7.4.6). Catalysed by nucleoside-diphosphate kinase: JJL45_06030.

[Gluconeogenesis, oxaloacetate => fructose-6P (module M00003, complete in this genome)]
1) Oxaloacetate <=> Phosphoenolpyruvate. ATP + Oxaloacetate <=> ADP + Phosphoenolpyruvate + CO2 (R00341, EC 4.1.1.49). Catalysed by phosphoenolpyruvate carboxykinase (ATP): pckA (JJL45_00585).
2) Phosphoenolpyruvate <=> 2-Phospho-D-glycerate. 2-Phospho-D-glycerate <=> Phosphoenolpyruvate + H2O (R00658, EC 4.2.1.11). Catalysed by enolase 1/2/3: eno (JJL45_03155), eno (JJL45_05795).
3) 2-Phospho-D-glycerate <=> 3-Phospho-D-glycerate (R01518, EC 5.4.2.12). Catalysed by 2,3-bisphosphoglycerate-independent phosphoglycerate mutase: JJL45_06690.
4) 3-Phospho-D-glycerate <=> 3-Phospho-D-glyceroyl phosphate. ATP + 3-Phospho-D-glycerate <=> ADP + 3-Phospho-D-glyceroyl phosphate (R01512, EC 2.7.2.3). Catalysed by phosphoglycerate kinase: JJL45_03250.
5) 3-Phospho-D-glyceroyl phosphate <=> D-Glyceraldehyde 3-phosphate. D-Glyceraldehyde 3-phosphate + Orthophosphate + NAD+ <=> 3-Phospho-D-glyceroyl phosphate + NADH + H+ (R01061, EC 1.2.1.12). Catalysed by glyceraldehyde 3-phosphate dehydrogenase (phosphorylating): gap (JJL45_06825), gap (JJL45_09985), JJL45_13125.
6) D-Glyceraldehyde 3-phosphate <=> Glycerone phosphate (R01015, EC 5.3.1.1). Catalysed by triosephosphate isomerase (TIM): JJL45_14255.
7) Glycerone phosphate + D-Glyceraldehyde 3-phosphate <=> D-Fructose 1,6-bisphosphate. D-Fructose 1,6-bisphosphate <=> Glycerone phosphate + D-Glyceraldehyde 3-phosphate (R01068, EC 4.1.2.13). Catalysed by fructose-bisphosphate aldolase, class II: fbaA (JJL45_14810).
8) D-Fructose 1,6-bisphosphate <=> D-Fructose 6-phosphate. D-Fructose 1,6-bisphosphate + H2O <=> D-Fructose 6-phosphate + Orthophosphate (R00762, EC 3.1.3.11). Catalysed by fructose-1,6-bisphosphatase I: fbp (JJL45_01420).

[Tryptophan biosynthesis, chorismate => tryptophan (module M00023, complete in this genome)]
1) Chorismate <=> Anthranilate. Chorismate + Ammonia <=> Anthranilate + Pyruvate + H2O (R00985, EC 4.1.3.27). Catalysed by anthranilate synthase component I: JJL45_14645; anthranilate synthase component II: JJL45_14650. Alternatively: Chorismate + L-Glutamine <=> Anthranilate + Pyruvate + L-Glutamate (R00986, EC 4.1.3.27). Catalysed by anthranilate synthase component I: JJL45_14645; anthranilate synthase component II: JJL45_14650.
2) Anthranilate <=> N-(5-Phospho-D-ribosyl)anthranilate. N-(5-Phospho-D-ribosyl)anthranilate + Diphosphate <=> Anthranilate + 5-Phospho-alpha-D-ribose 1-diphosphate (R01073, EC 2.4.2.18). Catalysed by anthranilate phosphoribosyltransferase: trpD (JJL45_14655).
3) N-(5-Phospho-D-ribosyl)anthranilate <=> 1-(2-Carboxyphenylamino)-1-deoxy-D-ribulose 5-phosphate (R03509, EC 5.3.1.24). Catalysed by phosphoribosylanthranilate isomerase: JJL45_14665.
4) 1-(2-Carboxyphenylamino)-1-deoxy-D-ribulose 5-phosphate <=> Indoleglycerol phosphate. 1-(2-Carboxyphenylamino)-1-deoxy-D-ribulose 5-phosphate <=> Indoleglycerol phosphate + CO2 + H2O (R03508, EC 4.1.1.48). Catalysed by indole-3-glycerol phosphate synthase: trpC (JJL45_14660).
5) Indoleglycerol phosphate <=> L-Tryptophan. L-Serine + Indoleglycerol phosphate <=> L-Tryptophan + D-Glyceraldehyde 3-phosphate + H2O (R02722, EC 4.2.1.20). Catalysed by tryptophan synthase alpha chain: JJL45_14675; tryptophan synthase beta chain: trpB (JJL45_14670).

[Threonine biosynthesis, aspartate => homoserine => threonine (module M00018, complete in this genome)]
1) L-Aspartate <=> 4-Phospho-L-aspartate. Reaction R00480 (JJL45_00950, JJL45_01430, thrA), as in step 1 of module M00527.
2) 4-Phospho-L-aspartate <=> L-Aspartate 4-semialdehyde. Reaction R02291 (JJL45_02815), as in step 2 of module M00527.
3) L-Aspartate 4-semialdehyde <=> L-Homoserine. L-Homoserine + NAD+ <=> L-Aspartate 4-semialdehyde + NADH + H+ (R01773, EC 1.1.1.3). Catalysed by bifunctional aspartokinase / homoserine dehydrogenase 1: thrA. Alternatively: L-Homoserine + NADP+ <=> L-Aspartate 4-semialdehyde + NADPH + H+ (R01775, EC 1.1.1.3). Catalysed by bifunctional aspartokinase / homoserine dehydrogenase 1: thrA.
